Terpenoid backbone biosynthesis in Escherichia coli STEC C165 02
Subsystem of AGORA2 Escherichia coli STEC C165 02, a genome-scale metabolic model of Escherichia coli STEC C165 02, version 2.01. It holds 16 reactions and 9 genes.

reaction | equation | compartment | EC | gene rule | PMID
DXPS: 1-deoxy-D-xylulose 5-phosphate synthase | Glyceraldehyde 3-phosphate + H+ + Pyruvate -> CO2 + 1-deoxy-D-xylulose 5-phosphate | cytosol | 4.1.3.37 | 754085.3.917.peg | -
DXPRIr: 1-deoxy-D-xylulose reductoisomerase, reversible | 1-deoxy-D-xylulose 5-phosphate + H+ + NADPH <-> 2-C-methyl-D-erythritol 4-phosphate + NADP+ | cytosol | 1.1.1.267 | BD21_RS03590 | -
MEPCT: 2-C-methyl-D-erythritol 4-phosphate cytidylyltransferase | 2-C-methyl-D-erythritol 4-phosphate + CTP + H+ -> 4-(cytidine 5-diphospho)-2-C-methyl-D-erythritol + Diphosphate | cytosol | 2.7.7.60 | BD21_RS17660 | -
CDPMEK: 4-(cytidine 5-diphospho)-2-C-methyl-D-erythritol kinase | 4-(cytidine 5-diphospho)-2-C-methyl-D-erythritol + ATP -> 2-phospho-4-(cytidine 5-diphospho)-2-C-methyl-D-erythritol + ADP + H+ | cytosol | 2.7.1.148 | BD21_RS09370 | -
MECDPS: 2-C-methyl-D-erythritol 2,4-cyclodiphosphate synthase | 2-phospho-4-(cytidine 5-diphospho)-2-C-methyl-D-erythritol -> 2-C-methyl-D-erythritol 2,4-cyclodiphosphate + CMP | cytosol | 4.6.1.12 | BD21_RS17655 | -
MECDPDH2: 2C-methyl-D-erythritol 2,4 cyclodiphosphate dehydratase | 2-C-methyl-D-erythritol 2,4-cyclodiphosphate + NADH -> 1-hydroxy-2-methyl-2-(E)-butenyl 4-diphosphate + H2O + NAD+ | cytosol | 1.17.7.1 | BD21_RS16435 | -
DMPPS: 1-hydroxy-2-methyl-2-(E)-butenyl 4-diphosphate reductase (dmpp) | 1-hydroxy-2-methyl-2-(E)-butenyl 4-diphosphate + H+ + NADH -> Dimethylallyl diphosphate + H2O + NAD+ | cytosol | 1.17.1.2 | BD21_RS02855 | -
DMPPS2r: 4-hydroxy-3-methylbut-2-enyl diphosphate reductase (NADP), reversible | 1-hydroxy-2-methyl-2-(E)-butenyl 4-diphosphate + H+ + NADPH <-> Dimethylallyl diphosphate + H2O + NADP+ | cytosol | 1.17.1.2 | BD21_RS02855 | -
IPDPS: 1-hydroxy-2-methyl-2-(E)-butenyl 4-diphosphate reductase (ipdp) | 1-hydroxy-2-methyl-2-(E)-butenyl 4-diphosphate + H+ + NADH -> H2O + Isopentenyl diphosphate + NAD+ | cytosol | 1.17.1.2 | BD21_RS02855 | -
GGTT: geranylgeranyltranstransferase | 2-trans,6-trans,10-trans-geranylgeranyl diphosphate(3-) + Isopentenyl diphosphate -> all-trans-Pentaprenyl diphosphate + Diphosphate | cytosol | 2.5.1.81 | BD21_RS20345 | -
PPTT: trans-pentaprenyltranstransferase | Isopentenyl diphosphate + all-trans-Pentaprenyl diphosphate -> all-trans-Hexaprenyl diphosphate + Diphosphate | cytosol | 2.5.1.90 | BD21_RS20345 | -
HEXTT: trans-hexaprenyltranstransferase | all-trans-Hexaprenyl diphosphate + Isopentenyl diphosphate -> all-trans-Heptaprenyl diphosphate + Diphosphate | cytosol | 2.5.1.30 | BD21_RS20345 | -
HETT: all-trans-Heptaprenyltransferase | all-trans-Heptaprenyl diphosphate + Isopentenyl diphosphate -> all-trans-Octaprenyl diphosphate + Diphosphate | cytosol | 2.5.1.90 | BD21_RS20345 | -
PREN: prenyl transferase | Farnesyl diphosphate + 4 Isopentenyl diphosphate -> all-trans-Heptaprenyl diphosphate + 4 Diphosphate | cytosol | 2.5.1.30 | - | -
IPDPS2: isopentenyl-diphosphateNAD(P)+ oxidoreductase | 1-hydroxy-2-methyl-2-(E)-butenyl 4-diphosphate + H+ + NADPH -> H2O + Isopentenyl diphosphate + NADP+ | cytosol | 1.17.1.2 | BD21_RS02855 | -
SDPNPT: solanesyl-diphosphate:4-hydroxybenzoate nonaprenyltransferase | 4-hydroxybenzoate + all-trans-Nonaprenyl diphosphate; solanesyl diphosphate <-> Nonaprenyl-4-hydroxybenzoate + Diphosphate | cytosol | - | BD21_RS00860 | -

Genes: BD21_RS09370, BD21_RS02855, BD21_RS03590, 754085.3.917.peg, BD21_RS20345, BD21_RS16435, BD21_RS17655, BD21_RS17660, BD21_RS00860